One subsystem of HepG2_ecModel_batch (SysBioChalmers/EnzymeConstrained_humanModels), a genome-scale metabolic model of an organism or community that the file does not name: 9 reactions and 1 gene.
The model file names no subsystems; reactions are grouped by the subsystem or pathway that their identifiers have in BiGG, VMH, KEGG or MetaCyc, so a group may be only a fragment of its pathway.

- EPA + H+ + NADPH + O2 → H2O + NADP+ + PGH3 in the nucleus. HMR_2582 (EC 1.14.99.1), encoded by TBCB.
- 5(S)-HpEPE → H2O + leukotriene A5 in the cytosol. HMR_2549, no gene assigned.
- H2O + leukotriene A5 → 5(S)-HpEPE in the cytosol. (reversible), no gene assigned.
- 15(R)-HEPE + H2O → 15(R)-HpEPE + 2 H+ in the cytosol. HMR 2560, no gene assigned.
- 15(R)-HpEPE + 2 H+ → 15(R)-HEPE + H2O in the cytosol. (reversible), no gene assigned.
- 15(R)-HEPE + H2O → 15(R)-HpEPE + 2 H+ in the endoplasmic reticulum. HMR 2571, no gene assigned.
- 15(R)-HpEPE + 2 H+ → 15(R)-HEPE + H2O in the endoplasmic reticulum. (reversible), no gene assigned.
- 15(R)-HEPE + H2O → 15(R)-HpEPE + 2 H+ in the peroxisome. HMR_2577, no gene assigned.
- 15(R)-HpEPE + 2 H+ → 15(R)-HEPE + H2O in the peroxisome. (reversible), no gene assigned.

Subsystem: Omega-3 fatty acid metabolism